Carbon fixation in photosynthetic organisms in an organism or community that the file does not name
Subsystem of HOT1A3_annotate_genome_nogap_model_SEED_model (wosnat/HOT1A3-model), a genome-scale metabolic model of an organism or community that the file does not name. It holds 3 reactions and 3 genes.
The model file names no subsystems; reactions are grouped by the subsystem or pathway that their identifiers have in BiGG, VMH, KEGG or MetaCyc, so a group may be only a fragment of its pathway.

- Sedoheptulose 1,7-bisphosphate <=> Glycerone-phosphate + D-Erythrose4-phosphate in the cytosol_0. Sedoheptulose 1,7-bisphosphate D-glyceraldehyde-3-phosphate-lyase (EC 4.1.2.-, 4.1.2.13), encoded by ACZ81_RS03955.
- D-fructose-6-phosphate + Glyceraldehyde3-phosphate <=> D-Xylulose5-phosphate + D-Erythrose4-phosphate in the cytosol_0. D Fructose 6 phosphate D glyceraldehyde 3 phosphate glycolaldehyde transferase (EC 2.2.1.1), encoded by ACZ81_RS03935.
- H2O + Sedoheptulose 1,7-bisphosphate => Phosphate + Sedoheptulose7-phosphate in the cytosol_0. Sedoheptulose 1,7-bisphosphate 1-phosphohydrolase (EC 3.1.3.11, 3.1.3.37), encoded by ACZ81_RS12720.